One subsystem of 2015_02_16_model (marichards/methanococcus), a genome-scale metabolic model of an organism or community that the file does not name: 9 reactions and 4 genes.
The model file names no subsystems; reactions are grouped by the subsystem or pathway that their identifiers have in BiGG, VMH, KEGG or MetaCyc, so a group may be only a fragment of its pathway.

- 3 PPi + all-trans-Hexaprenyl_diphosphate → 3 Isopentenyldiphosphate + Farnesyldiphosphate in the cytosol. Hexaprenyl-pyrophosphate-synthase (EC 2.5.1.83), no gene assigned.
- Isopentenyldiphosphate + Farnesyldiphosphate → PPi + Geranylgeranyl_diphosphate in the cytosol. trans,trans-Farnesyl-diphosphate:isopentenyl-diphosphate (EC 2.5.1.29), encoded by mmp0045.
- Isopentenyldiphosphate + Geranyldiphosphate ⇌ PPi + Farnesyldiphosphate in the cytosol. Geranyl-diphosphate:isopentenyl-diphosphate geranyltrans-transferase (EC 2.5.1.1, 2.5.1.10, 2.5.1.29), encoded by mmp0045 and mmp0045 and mmp0045.
- Isopentenyldiphosphate ⇌ DMAPP in the cytosol. Isopentenyl-diphosphate delta3-delta2-isomerase (EC 5.3.3.2), encoded by mmp0043.
- Isopentenyldiphosphate + DMAPP ⇌ PPi + Geranyldiphosphate in the cytosol. Dimethylallyl-diphosphate:isopentenyl-diphosphate (EC 2.5.1.1, 2.5.1.10, 2.5.1.29), encoded by mmp0045 and mmp0045 and mmp0045.
- 2 H + 2 NADPH + HMG-CoA → CoA + 2 NADP + Mevalonic_acid in the cytosol. (R)-Mevalonate:NADP+ oxidoreductase (CoA acylating) (EC 1.1.1.34), encoded by mmp0087.
- ATP + Mevalonic_acid ⇌ ADP + 5-phosphomevalonate in the cytosol. ATP:(R)-mevalonate 5-phosphotransferase (EC 2.7.1.36), encoded by mmp1335.
- ATP + 5-phosphomevalonate → ADP + 5-diphosphomevalonate in the cytosol. ATP:(R)-5-phosphomevalonate phosphotransferase (EC 2.7.4.2), encoded by mmp1335.
- ATP + 5-diphosphomevalonate → CO2 + Phosphate + ADP + Isopentenyldiphosphate in the cytosol. ATP:(R)-5-diphosphomevalonate carboxy-lyase (dehydrating) (EC 4.1.1.33), no gene assigned.

Subsystem: Terpenoid backbone biosynthesis